Terpenoid backbone biosynthesis in an organism or community that the file does not name
Subsystem of cvulgaris_SEED_model (BioSystemsUM/merlinv4_paper), a genome-scale metabolic model of an organism or community that the file does not name. It holds 24 reactions and 12 genes.
The model file names no subsystems; reactions are grouped by the subsystem or pathway that their identifiers have in BiGG, VMH, KEGG or MetaCyc, so a group may be only a fragment of its pathway.

- Isopentenyldiphosphate <=> DMAPP in the mitochondria_0. Isopentenyl-diphosphate delta3-delta2-isomerase (EC 5.3.3.2), encoded by maker_Scaffold_128-augustus-gene-0.127-mRNA-1.
- Isopentenyldiphosphate + DMAPP => PPi + H+ + Geranyldiphosphate in the mitochondria_0. Dimethylallyl-diphosphate:isopentenyl-diphosphate (EC 2.5.1.1), encoded by maker_Scaffold_1117-augustus-gene-0.67-mRNA-1 or maker_Scaffold_1069-augustus-gene-0.63-mRNA-1 or maker_Scaffold_439-augustus-gene-0.170-mRNA-1.
- Isopentenyldiphosphate + Farnesyldiphosphate => PPi + H+ + Geranylgeranyl diphosphate in the mitochondria_0. trans trans Farnesyl diphosphate isopentenyl diphosphate farnesyltranstransferase m0 (EC 2.5.1.29), encoded by genemark_Scaffold_1696-abinit-gene-0.4-mRNA-1 or (maker_Scaffold_685-augustus-gene-0.118-mRNA-1 or maker_Scaffold_1069-augustus-gene-0.63-mRNA-1 or maker_Scaffold_439-augustus-gene-0.170-mRNA-1 or maker_Scaffold_237-augustus-gene-0.43-mRNA-1).
- Isopentenyldiphosphate + Farnesyldiphosphate => PPi + H+ + Geranylgeranyl diphosphate in the endoplasmic_Reticulum_0. trans trans Farnesyl diphosphate isopentenyl diphosphate farnesyltranstransferase r0 (EC 2.5.1.29), encoded by genemark_Scaffold_1696-abinit-gene-0.4-mRNA-1 or (maker_Scaffold_237-augustus-gene-0.43-mRNA-1 or maker_Scaffold_439-augustus-gene-0.170-mRNA-1 or maker_Scaffold_1069-augustus-gene-0.63-mRNA-1 or maker_Scaffold_685-augustus-gene-0.118-mRNA-1).
- 2 NADPH + 2 H+ + HMG-CoA => 2 NADP + CoA + Mevalonic acid in the cytosol_0. Mevalonate NADP plus oxidoreductase CoA acylating (EC 1.1.1.34), encoded by unknown gene.
- ATP + Mevalonic acid => ADP + H+ + 5-phosphomevalonate in the cytosol_0. ATP:(R)-mevalonate 5-phosphotransferase (EC 2.7.1.36), encoded by unknown gene.
- ATP + H+ + 5-phosphomevalonate <=> ADP + 5-diphosphomevalonate in the cytosol_0. ATP:(R)-5-phosphomevalonate phosphotransferase (EC 2.7.4.2), encoded by unknown gene.
- ATP + 5-diphosphomevalonate => ADP + Phosphate + CO2 + Isopentenyldiphosphate in the cytosol_0. ATP R 5 diphosphomevalonate carboxy lyase adding ATP isopentenyl diphosphate forming (EC 4.1.1.33), encoded by unknown gene.
- Isopentenyldiphosphate <=> DMAPP in the cytosol_0. Isopentenyl-diphosphate delta3-delta2-isomerase (EC 5.3.3.2), encoded by maker_Scaffold_128-augustus-gene-0.127-mRNA-1.
- Isopentenyldiphosphate + DMAPP => PPi + H+ + Geranyldiphosphate in the cytosol_0. Dimethylallyl-diphosphate:isopentenyl-diphosphate (EC 2.5.1.1), encoded by maker_Scaffold_1069-augustus-gene-0.63-mRNA-1 or maker_Scaffold_439-augustus-gene-0.170-mRNA-1 or maker_Scaffold_1117-augustus-gene-0.67-mRNA-1.
- Isopentenyldiphosphate + Geranyldiphosphate => PPi + H+ + Farnesyldiphosphate in the cytosol_0. Geranyl-diphosphate:isopentenyl-diphosphate geranyltrans-transferase (EC 2.5.1.10), encoded by maker_Scaffold_1117-augustus-gene-0.67-mRNA-1.
- 2 NADPH + 2 H+ + HMG-CoA => 2 NADP + CoA + Mevalonic acid in the endoplasmic_Reticulum_0. Mevalonate NADP plus oxidoreductase CoA acylating r0 (EC 1.1.1.34), encoded by unknown gene.
- ATP + H+ + 5-phosphomevalonate <=> ADP + 5-diphosphomevalonate in the peroxisome_0. ATP:(R)-5-phosphomevalonate phosphotransferase (EC 2.7.4.2), encoded by unknown gene.
- ATP + 5-diphosphomevalonate => ADP + Phosphate + CO2 + Isopentenyldiphosphate in the peroxisome_0. ATP R 5 diphosphomevalonate carboxy lyase adding ATP isopentenyl diphosphate forming x0 (EC 4.1.1.33), encoded by unknown gene.
- CTP + 2-C-methyl-D-erythritol4-phosphate <=> PPi + 4--cytidine5-diphospho-2-C-methyl-D-erythritol in the stroma_0. CTP: 2-C-Methyl-D-erythritol 4-phosphate cytidylyltransferase (EC 2.7.7.60), encoded by maker_Scaffold_2201-augustus-gene-0.19-mRNA-1.
- ATP + 4--cytidine5-diphospho-2-C-methyl-D-erythritol => ADP + H+ + 2-phospho-4--cytidine5-diphospho-2-C-methyl-D-erythritol in the stroma_0. ATP 4 Cytidine 5 diphospho 2 C methyl D erythritol 2 phosphotransferase d0 (EC 2.7.1.148), encoded by maker_Scaffold_12-augustus-gene-0.31-mRNA-1.
- 2-phospho-4--cytidine5-diphospho-2-C-methyl-D-erythritol => CMP + 2-C-methyl-D-erythritol2-4-cyclodiphosphate in the stroma_0. 2 Phospho 4 cytidine 5 diphospho 2 C methyl D erythritol CMP lyase cyclizing d0 (EC 4.6.1.12), encoded by maker_Scaffold_223-augustus-gene-0.73-mRNA-1.
- NADP + 2-C-methyl-D-erythritol4-phosphate <=> NADPH + H+ + 1-deoxy-D-xylulose5-phosphate in the stroma_0. 1-Deoxy-D-xylulose-5-phosphate isomeroreductase (EC 1.1.1.267), encoded by maker_Scaffold_2326-augustus-gene-0.19-mRNA-1.
- NADPH + H+ + 1-Hydroxy-2-methyl-2-butenyl 4-diphosphate => H2O + NADP + Isopentenyldiphosphate in the stroma_0. isopentenyl-diphosphate:NAD(P)+ oxidoreductase (EC 1.17.1.2), encoded by maker_Scaffold_211-augustus-gene-0.56-mRNA-1.
- Isopentenyldiphosphate <=> DMAPP in the stroma_0. Isopentenyl-diphosphate delta3-delta2-isomerase (EC 5.3.3.2), encoded by maker_Scaffold_128-augustus-gene-0.127-mRNA-1.
- Isopentenyldiphosphate + Farnesyldiphosphate => PPi + H+ + Geranylgeranyl diphosphate in the stroma_0. trans trans Farnesyl diphosphate isopentenyl diphosphate farnesyltranstransferase d0 (EC 2.5.1.29), encoded by genemark_Scaffold_1696-abinit-gene-0.4-mRNA-1 or (maker_Scaffold_237-augustus-gene-0.43-mRNA-1 or maker_Scaffold_685-augustus-gene-0.118-mRNA-1 or maker_Scaffold_1069-augustus-gene-0.63-mRNA-1 or maker_Scaffold_439-augustus-gene-0.170-mRNA-1).
- NADPH + H+ + 1-Hydroxy-2-methyl-2-butenyl 4-diphosphate => H2O + NADP + DMAPP in the stroma_0. dimethyallyl diphosphate:NADP+ oxidoreductase (EC 1.17.1.2), encoded by maker_Scaffold_211-augustus-gene-0.56-mRNA-1.
- NADH + H+ + 1-Hydroxy-2-methyl-2-butenyl 4-diphosphate => H2O + NAD + DMAPP in the stroma_0. 1-hydroxy-2-methyl-2-(E)-butenyl 4-diphosphate reductase (dmpp) (EC 1.17.1.2), encoded by maker_Scaffold_211-augustus-gene-0.56-mRNA-1.
- NADH + H+ + 1-Hydroxy-2-methyl-2-butenyl 4-diphosphate => H2O + NAD + Isopentenyldiphosphate in the stroma_0. isopentenyl diphosphate NAD plus oxidoreductase d0 (EC 1.17.1.2), encoded by maker_Scaffold_211-augustus-gene-0.56-mRNA-1.

Genes: maker_Scaffold_128-augustus-gene-0.127-mRNA-1, maker_Scaffold_1069-augustus-gene-0.63-mRNA-1, maker_Scaffold_439-augustus-gene-0.170-mRNA-1, maker_Scaffold_1117-augustus-gene-0.67-mRNA-1, genemark_Scaffold_1696-abinit-gene-0.4-mRNA-1, maker_Scaffold_237-augustus-gene-0.43-mRNA-1, maker_Scaffold_685-augustus-gene-0.118-mRNA-1, maker_Scaffold_2201-augustus-gene-0.19-mRNA-1, maker_Scaffold_12-augustus-gene-0.31-mRNA-1, maker_Scaffold_223-augustus-gene-0.73-mRNA-1, maker_Scaffold_2326-augustus-gene-0.19-mRNA-1, maker_Scaffold_211-augustus-gene-0.56-mRNA-1